One subsystem of Path2Models BMID000000140500, a genome-scale metabolic model of Bacillus cereus var. anthracis (strain CI): 4 reactions and 8 genes.
The model assigns no subsystems; reactions are grouped by the KEGG pathway of their KEGG reaction, so a group may be only a fragment of its pathway. Arrows are two-way because the pipeline did not curate directions.

reaction | equation | compartment | EC | gene rule | PMID
Homogentisate:oxygen 1,2-oxidoreductase (decyclizing) | H(+) + 4-maleylacetoacetate ⇌ homogentisate + dioxygen | intracellular | 1.13.11.5 | BACI_c02720 or MetaCyc_GHO7_265_MONOMER | -
2-phenylacetamide amidohydrolase | H(+) + H2O + 2-phenylacetamide ⇌ H(+) + NH4(+) + phenylacetate | intracellular | 3.5.1.4 | BACI_c19040 or BACI_c20330 or BACI_c25730 | -
R05551 | H2O + acrylamide ⇌ acrylate + NH4(+) | intracellular | 3.5.1.4, 3.5.1.49 | BACI_c19040 or BACI_c20330 or BACI_c25730 or MetaCyc_GHO7_2518_MONOMER | -
4-fumarylacetoacetate fumarylhydrolase | H2O + 4-fumarylacetoacetate(2-) ⇌ H(+) + acetoacetate + fumarate(2-) | intracellular | 3.7.1.2 | MetaCyc_GHO7_264_MONOMER or MetaCyc_GHO7_1158_MONOMER | -

Genes: BACI_c02720, MetaCyc_GHO7_265_MONOMER, BACI_c19040, BACI_c20330, BACI_c25730, MetaCyc_GHO7_2518_MONOMER, MetaCyc_GHO7_264_MONOMER, MetaCyc_GHO7_1158_MONOMER

Subsystem: Styrene degradation